A KEGG organism pathway
Organism: Mycobacterium tuberculosis RGTB423 (Prokaryotes > Bacteria > Actinomycetota > Mycobacterium)
The steps and any description are KEGG's general ones. This genome's genes are matched to them by orthology.
Only part of this genome's gene assignments is listed here.

Genes:
* MRGA423_00070: iron-regulated peptidyl-prolyl cis-trans isomerase A [K03767; EC 5.2.1.8]

The pathway described above: Viral life cycle - HIV-1 - Mycobacterium tuberculosis RGTB423
KEGG pathway mti03250
Class: Genetic Information Processing > Information processing in viruses
